A KEGG organism pathway
Organism: Actinoalloteichus sp. GBA129-24 (Prokaryotes > Bacteria > Actinomycetota > Actinoalloteichus) (part 2 of 3)
Derived from the reference map by orthology, which does not show that the pathway is active here.

Reaction sequence 21
(5) New starting compound: D-Ribulose 5-phosphate <=> L-3,4-Dihydroxybutan-2-one 4-phosphate. D-Ribulose 5-phosphate <=> L-3,4-Dihydroxybutan-2-one 4-phosphate + Formate (R07281, EC 4.1.99.12). Catalysed by 3,4-dihydroxy 2-butanone 4-phosphate synthase / GTP cyclohydrolase II: UA75_12390.
(6) 5-Amino-6-(1-D-ribitylamino)uracil + L-3,4-Dihydroxybutan-2-one 4-phosphate <=> 6,7-Dimethyl-8-(D-ribityl)lumazine. 5-Amino-6-(1-D-ribitylamino)uracil + L-3,4-Dihydroxybutan-2-one 4-phosphate <=> 6,7-Dimethyl-8-(D-ribityl)lumazine + 2 H2O + Orthophosphate (R04457, EC 2.5.1.78). Catalysed by 6,7-dimethyl-8-ribityllumazine synthase: UA75_12395.
(7) 6,7-Dimethyl-8-(D-ribityl)lumazine <=> Riboflavin. 2 6,7-Dimethyl-8-(D-ribityl)lumazine <=> Riboflavin + 5-Amino-6-(1-D-ribitylamino)uracil (R00066, EC 2.5.1.9). Catalysed by riboflavin synthase: UA75_12385.
(8) Riboflavin <=> FMN. ATP + Riboflavin <=> ADP + FMN (R00549, EC 2.7.1.26). Catalysed by riboflavin kinase / FMN adenylyltransferase: UA75_09315.
(9) FMN <=> FAD. ATP + FMN <=> Diphosphate + FAD (R00161, EC 2.7.7.2). Catalysed by riboflavin kinase / FMN adenylyltransferase: UA75_09315.

Reaction sequence 22 (genes listed for only part of it)
(1) D-Glucose 1-phosphate <=> ADP-glucose. ATP + D-Glucose 1-phosphate <=> Diphosphate + ADP-glucose (R00948, EC 2.7.7.27). Catalysed by glucose-1-phosphate adenylyltransferase: UA75_04685.
(2) ADP-glucose <=> Amylose. Reaction R02421. No gene is listed for this step.
(3) Amylose <=> Starch (R02110, EC 2.4.1.18). Catalysed by 1,4-alpha-glucan branching enzyme: UA75_07250, UA75_07480; 1,4-alpha-glucan branching enzyme: UA75_06395.
(4) Starch <=> Maltodextrin. Starch + n H2O <=> (n+1) Maltodextrin (R11261, EC 3.2.1.68). Catalysed by isoamylase: UA75_06325, UA75_07580, UA75_21715.
(5) Maltodextrin <=> 1-alpha-D-[(1->4)-alpha-D-Glucosyl](n-1)-alpha-D-glucopyranoside (R01824, EC 5.4.99.15). Catalysed by (1->4)-alpha-D-glucan 1-alpha-D-glucosylmutase: UA75_21720.
(6) 1-alpha-D-[(1->4)-alpha-D-Glucosyl](n-1)-alpha-D-glucopyranoside <=> alpha,alpha-Trehalose. 1-alpha-D-[(1->4)-alpha-D-Glucosyl](n-1)-alpha-D-glucopyranoside + H2O <=> alpha,alpha-Trehalose + Maltodextrin (R11256, EC 3.2.1.141). Catalysed by maltooligosyltrehalose trehalohydrolase: UA75_21730.

Reaction sequence 23 (genes listed for only part of it)
(1) alpha-D-Sedoheptulopyranose 7-phosphate <=> 2-epi-5-epi-Valiolone. alpha-D-Sedoheptulopyranose 7-phosphate <=> 2-epi-5-epi-Valiolone + Orthophosphate (R10937, EC 4.2.3.152). Catalysed by 2-epi-5-epi-valiolone synthase: UA75_21530.
(2) 2-epi-5-epi-Valiolone <=> 2-epi-5-epi-Valiolone 7-phosphate. ATP + 2-epi-5-epi-Valiolone <=> ADP + 2-epi-5-epi-Valiolone 7-phosphate (R11185, EC 2.7.1.188). Catalysed by 2-epi-5-epi-valiolone 7-kinase: UA75_21505.
(3) 2-epi-5-epi-Valiolone 7-phosphate <=> 5-epi-Valiolone 7-phosphate (R11081, EC 5.1.3.35). Catalysed by 2-epi-5-epi-valiolone 7-phosphate 2-epimerase: UA75_21520.
(4) 5-epi-Valiolone 7-phosphate <=> 5-epi-Valiolol 7-phosphate. 5-epi-Valiolone 7-phosphate + NADH + H+ <=> 5-epi-Valiolol 7-phosphate + NAD+ (R11243, EC 1.1.1.-). Catalysed by 2-epi-valiolone-7-phosphate 1-reductase: UA75_21510.
(5) 5-epi-Valiolol 7-phosphate <=> 1-epi-Valienol 7-phosphate (R11244). Catalysed by cyclitol oxidoreductase: UA75_21515.
(6) 1-epi-Valienol 7-phosphate <=> 1,7-Diphospho-1-epi-valienol. Reaction R11245. No gene is listed for this step.
(7) 1,7-Diphospho-1-epi-valienol <=> NDP-1-epi-valienol 7-phosphate. Reaction R11246. No gene is listed for this step.
(8) dTDP-4-amino-4,6-dideoxy-D-glucose + NDP-1-epi-valienol 7-phosphate <=> dTDP-acarviose-7-phosphate. Reaction R11247. No gene is listed for this step.
(9) dTDP-acarviose-7-phosphate => Acarbose 7IV-phosphate. Reaction R11248. No gene is listed for this step.
(10) Acarbose 7IV-phosphate => Acarbose. Reaction R11305. No gene is listed for this step.

Reaction sequence 24 (genes listed for only part of it)
(1) dTDP-4-oxo-6-deoxy-D-glucose <=> dTDP-3,4-dioxo-2,6-dideoxy-D-glucose. dTDP-4-oxo-6-deoxy-D-glucose <=> dTDP-3,4-dioxo-2,6-dideoxy-D-glucose + H2O (R05518, EC 4.2.1.159). Catalysed by dTDP-4-dehydro-6-deoxy-alpha-D-glucopyranose 2,3-dehydratase: UA75_05675, UA75_16845.
(2) dTDP-3,4-dioxo-2,6-dideoxy-D-glucose <=> dTDP-4-oxo-2,6-dideoxy-D-allose. dTDP-3,4-dioxo-2,6-dideoxy-D-glucose + NADPH + H+ <=> dTDP-4-oxo-2,6-dideoxy-D-allose + NADP+ (R11051, EC 1.1.1.-). Catalysed by NDP-hexose C3-ketoreductase / dTDP-4-oxo-2-deoxy-alpha-D-pentos-2-ene 2,3-reductase: UA75_16850.
(3) dTDP-4-oxo-2,6-dideoxy-D-allose <=> dTDP-4-oxo-2,6-dideoxy-L-mannose (R06433, EC 5.1.3.-). Catalysed by 5-epimerase: UA75_05670, UA75_16855.
(4) dTDP-4-oxo-2,6-dideoxy-L-mannose <=> dTDP-3-O-methyl-4-oxo-2,6-dideoxy-L-mannose. S-Adenosyl-L-methionine + dTDP-4-oxo-2,6-dideoxy-L-mannose <=> S-Adenosyl-L-homocysteine + dTDP-3-O-methyl-4-oxo-2,6-dideoxy-L-mannose (R11041, EC 2.1.1.-). Catalysed by 3-O-methyltransferase: UA75_16840.
(5) dTDP-3-O-methyl-4-oxo-2,6-dideoxy-L-mannose <=> dTDP-L-oleandrose. Reaction R11042. No gene is listed for this step.

Reaction sequence 25
(1) Chorismate <=> Prephenate (R01715, EC 5.4.99.5). Catalysed by chorismate mutase: UA75_28305.
(2) Prephenate <=> Phenylpyruvate. Prephenate <=> Phenylpyruvate + H2O + CO2 (R01373, EC 4.2.1.51). Catalysed by prephenate dehydratase: UA75_00585.
(3) Phenylpyruvate <=> L-Phenylalanine. L-Phenylalanine + 2-Oxoglutarate <=> Phenylpyruvate + L-Glutamate (R00694, EC 2.6.1.1, 2.6.1.9). Catalysed by aspartate aminotransferase: UA75_02910; histidinol-phosphate aminotransferase: UA75_00800, UA75_09860, UA75_25855.

Reaction sequence 26 (genes listed for only part of it)
(1) L-Tyrosine <=> (S)-beta-Tyrosine (R11366, EC 5.4.3.6). Catalysed by MIO-dependent L-tyrosine 2,3-aminomutase: UA75_18110.
(2) (S)-beta-Tyrosine <=> (S)-beta-Tyrosyl-[pcp]. Reaction R11367. No gene is listed for this step.
(3) (S)-beta-Tyrosyl-[pcp] <=> (S)-3-Chloro-beta-tyrosyl-[pcp]. (S)-beta-Tyrosyl-[pcp] + FADH2 + Cl- + Oxygen + H+ <=> (S)-3-Chloro-beta-tyrosyl-[pcp] + FAD + 2 H2O (R11368, EC 1.14.19.-). Catalysed by FAD-dependent halogenase: UA75_18105; flavin reductase: UA75_19065.
(4) (S)-3-Chloro-beta-tyrosyl-[pcp] <=> (S)-3-Chloro-4,5-dihydroxy-beta-phenylalanyl-[pcp]. (S)-3-Chloro-beta-tyrosyl-[pcp] + FADH2 + Oxygen <=> (S)-3-Chloro-4,5-dihydroxy-beta-phenylalanyl-[pcp] + FAD + H2O (R10731, EC 1.14.14.15). Catalysed by two-component FAD-dependent monooxygenase: UA75_18095.

Reaction sequence 27 (genes listed for only part of it)
(1) dTDP-4-oxo-6-deoxy-D-glucose <=> dTDP-3,4-dioxo-2,6-dideoxy-D-glucose. Reaction R05518 (UA75_05675, UA75_16845), as in step 1 of reaction sequence 24.
(2) dTDP-3,4-dioxo-2,6-dideoxy-D-glucose <=> dTDP-3-amino-2,3,6-trideoxy-4-keto-D-glucose. dTDP-3,4-dioxo-2,6-dideoxy-D-glucose + L-Glutamate <=> dTDP-3-amino-2,3,6-trideoxy-4-keto-D-glucose + 2-Oxoglutarate (R06631, EC 2.6.1.-). Catalysed by dTDP-3-amino-2,3,6-trideoxy-4-keto-D-glucose/dTDP-3-amino-3,4,6-trideoxy-alpha-D-glucose/dTDP-2,6-dideoxy-D-kanosamine transaminase: UA75_05680.
(3) dTDP-3-amino-2,3,6-trideoxy-4-keto-D-glucose <=> dTDP-3-N,N-dimethylamino-2,3,6-trideoxy-4-keto-D-glucose. Reaction R11045. No gene is listed for this step.
(4) dTDP-3-N,N-dimethylamino-2,3,6-trideoxy-4-keto-D-glucose <=> dTDP-3-N,N-dimethylamino-4-oxo-2,3,6-trideoxy-L-allose (R11046, EC 5.1.3.-). Catalysed by 5-epimerase: UA75_05670, UA75_16855.
(5) dTDP-3-N,N-dimethylamino-4-oxo-2,3,6-trideoxy-L-allose <=> dTDP-L-megosamine. Reaction R11047. No gene is listed for this step.

Reaction sequence 28 (genes listed for only part of it)
(1) L-Glutamate + L-Cysteine => gamma-L-Glutamyl-L-cysteine. ATP + L-Glutamate + L-Cysteine <=> ADP + Orthophosphate + gamma-L-Glutamyl-L-cysteine (R00894, EC 6.3.2.2). Catalysed by glutamate---cysteine ligase: UA75_11525, UA75_23930.
(2) New starting compound: L-Histidine => Hercynine. L-Histidine + 3 S-Adenosyl-L-methionine + H+ <=> Hercynine + 3 S-Adenosyl-L-homocysteine (R01169, EC 2.1.1.44). Catalysed by L-histidine Nalpha-methyltransferase: UA75_11540.
(3) gamma-L-Glutamyl-L-cysteine + Hercynine => gamma-L-Glutamyl-S-(hercyn-2-yl)-L-cysteine S-oxide. Hercynine + gamma-L-Glutamyl-L-cysteine + Oxygen <=> gamma-L-Glutamyl-S-(hercyn-2-yl)-L-cysteine S-oxide + H2O (R11013, EC 1.14.99.50). Catalysed by gamma-glutamyl hercynylcysteine S-oxide synthase: UA75_11530.
(4) gamma-L-Glutamyl-S-(hercyn-2-yl)-L-cysteine S-oxide => S-(Hercyn-2-yl)-L-cysteine S-oxide. gamma-L-Glutamyl-S-(hercyn-2-yl)-L-cysteine S-oxide + H2O <=> S-(Hercyn-2-yl)-L-cysteine S-oxide + L-Glutamate (R11021, EC 3.5.1.118). Catalysed by gamma-glutamyl hercynylcysteine S-oxide hydrolase: UA75_11535.
(5) S-(Hercyn-2-yl)-L-cysteine S-oxide => Ergothioneine. Reaction R11023. No gene is listed for this step.

Reaction sequence 29 (genes listed for only part of it)
(1) Malonyl-CoA <=> 2-Hydroxy-5-methyl-1-naphthoate. Reaction R11125. No gene is listed for this step.
(2) 2-Hydroxy-5-methyl-1-naphthoate <=> 2,7-Dihydroxy-5-methyl-1-naphthoate. 2-Hydroxy-5-methyl-1-naphthoate + 2 Reduced ferredoxin + 2 H+ + Oxygen <=> 2,7-Dihydroxy-5-methyl-1-naphthoate + 2 Oxidized ferredoxin + H2O (R10796, EC 1.14.15.31). Catalysed by 2-hydroxy-5-methyl-1-naphthoate 7-hydroxylase: UA75_16455, UA75_20810, UA75_20825.
(3) 2,7-Dihydroxy-5-methyl-1-naphthoate <=> 2-Hydroxy-7-methoxy-5-methyl-1-naphthoate. S-Adenosyl-L-methionine + 2,7-Dihydroxy-5-methyl-1-naphthoate <=> S-Adenosyl-L-homocysteine + 2-Hydroxy-7-methoxy-5-methyl-1-naphthoate (R10963, EC 2.1.1.303). Catalysed by 2,7-dihydroxy-5-methyl-1-naphthoate 7-O-methyltransferase: UA75_06455.
(4) 2-Hydroxy-7-methoxy-5-methyl-1-naphthoate <=> 2-Hydroxy-7-methoxy-5-methyl-1-naphthoyl-CoA. Reaction R10771. No gene is listed for this step.

Reaction sequence 30 (genes listed for only part of it)
(1) dTDP-4-oxo-6-deoxy-D-glucose <=> dTDP-4-amino-4,6-dideoxy-D-glucose. Reaction R02773. No gene is listed for this step.
(2) dTDP-4-amino-4,6-dideoxy-D-glucose <=> dTDP-3-oxo-4,6-dideoxy-D-glucose. Reaction R08583. No gene is listed for this step.
(3) dTDP-3-oxo-4,6-dideoxy-D-glucose <=> dTDP-3-amino-3,4,6-trideoxy-D-glucose. dTDP-3-oxo-4,6-dideoxy-D-glucose + L-Glutamate <=> dTDP-3-amino-3,4,6-trideoxy-D-glucose + 2-Oxoglutarate (R06426, EC 2.6.1.106). Catalysed by dTDP-3-amino-3,4,6-trideoxy-alpha-D-glucose transaminase: UA75_17820; dTDP-3-amino-2,3,6-trideoxy-4-keto-D-glucose/dTDP-3-amino-3,4,6-trideoxy-alpha-D-glucose/dTDP-2,6-dideoxy-D-kanosamine transaminase: UA75_05680.
(4) dTDP-3-amino-3,4,6-trideoxy-D-glucose <=> dTDP-D-desosamine. dTDP-3-amino-3,4,6-trideoxy-D-glucose + 2 S-Adenosyl-L-methionine <=> dTDP-D-desosamine + 2 S-Adenosyl-L-homocysteine (R06427, EC 2.1.1.234). Catalysed by dTDP-3-amino-3,4,6-trideoxy-alpha-D-glucopyranose N,N-dimethyltransferase: UA75_17810.

Reaction sequence 31 (genes listed for only part of it)
(1) Lycopene <=> gamma-Carotene (R05341, EC 5.5.1.19). Catalysed by lycopene beta-cyclase: UA75_12655.
(2) gamma-Carotene <=> beta-Carotene (R03824, EC 5.5.1.19). Catalysed by lycopene beta-cyclase: UA75_12655.
(3) beta-Carotene <=> beta-Cryptoxanthin. Reaction R07558. No gene is listed for this step.
(4) beta-Cryptoxanthin <=> Zeaxanthin. Reaction R07559. No gene is listed for this step.

Further reactions
Malonyl-CoA <=> 3,5,7,9,11,13,15-Heptaoxo-hexadecanoyl-[acp]. 8 Malonyl-CoA + Acyl-carrier protein <=> 3,5,7,9,11,13,15-Heptaoxo-hexadecanoyl-[acp] + 8 CO2 + 8 CoA (R09258, EC 2.3.1.-). Catalysed by minimal PKS ketosynthase (KS/KS alpha): UA75_11090; minimal PKS chain-length factor (CLF/KS beta): UA75_11095; minimal PKS acyl carrier protein: UA75_11100.
3,5,7,9,11,13,15-Heptaoxo-hexadecanoyl-[acp] <=> 7,9,12-Octaketide intermediate 1 (R09259). Catalysed by minimal PKS ketosynthase (KS/KS alpha): UA75_11090; minimal PKS chain-length factor (CLF/KS beta): UA75_11095; minimal PKS acyl carrier protein: UA75_11100.
Malonamoyl-[acyl-carrier protein] + Malonyl-CoA <=> 18-Carbamoyl-3,5,7,9,11,13,15,17-octaoxooctadecanoyl-[acp]. Malonamoyl-[acyl-carrier protein] + 8 Malonyl-CoA <=> 18-Carbamoyl-3,5,7,9,11,13,15,17-octaoxooctadecanoyl-[acp] + 8 CO2 + 8 CoA (R11516, EC 2.3.1.260). Catalysed by minimal PKS ketosynthase (KS/KS alpha): UA75_11090; minimal PKS chain-length factor (CLF/KS beta): UA75_11095; minimal PKS acyl carrier protein: UA75_11100.
Malonyl-CoA <=> 3,5,7,9,11,13,15,17,19-Nonaoxo-eicosanoyl-[acp]. 10 Malonyl-CoA + Acyl-carrier protein <=> 3,5,7,9,11,13,15,17,19-Nonaoxo-eicosanoyl-[acp] + 10 CO2 + 10 CoA (R06643, EC 2.3.1.235, 2.3.1.-). Catalysed by minimal PKS ketosynthase (KS/KS alpha): UA75_11090; minimal PKS chain-length factor (CLF/KS beta): UA75_11095; minimal PKS acyl carrier protein: UA75_11100.
3-Oxo-OPC8-CoA <=> OPC6-CoA. OPC6-CoA + Acetyl-CoA <=> CoA + 3-Oxo-OPC8-CoA (R07891, EC 2.3.1.16). Catalysed by acetyl-CoA acyltransferase: UA75_11785, UA75_24250.
3-Oxo-OPC6-CoA <=> OPC4-CoA. OPC4-CoA + Acetyl-CoA <=> CoA + 3-Oxo-OPC6-CoA (R07895, EC 2.3.1.16). Catalysed by acetyl-CoA acyltransferase: UA75_11785, UA75_24250.
3-Oxo-OPC4-CoA <=> (+)-7-Isojasmonic acid CoA. (+)-7-Isojasmonic acid CoA + Acetyl-CoA <=> CoA + 3-Oxo-OPC4-CoA (R07899, EC 2.3.1.16). Catalysed by acetyl-CoA acyltransferase: UA75_11785, UA75_24250.
Acetyl-CoA <=> Acetoacetyl-CoA. 2 Acetyl-CoA <=> CoA + Acetoacetyl-CoA (R00238, EC 2.3.1.16, 2.3.1.9). Catalysed by acetyl-CoA C-acetyltransferase: UA75_03940, UA75_07190; acetyl-CoA acyltransferase: UA75_11785, UA75_24250.
2-Polyprenyl-6-hydroxyphenol <=> 2-Polyprenyl-6-methoxyphenol. 2-Polyprenyl-6-hydroxyphenol + S-Adenosyl-L-methionine <=> 2-Polyprenyl-6-methoxyphenol + S-Adenosyl-L-homocysteine (R08769, EC 2.1.1.222). Catalysed by 2-polyprenyl-6-hydroxyphenyl methylase / 3-demethylubiquinone-9 3-methyltransferase: UA75_12820.
2-Methoxy-6-all-trans-polyprenyl-1,4-benzoquinol <=> 5-Methoxy-2-methyl-3-(all-trans-polyprenyl)benzene-1,4-diol. S-Adenosyl-L-methionine + 2-Methoxy-6-all-trans-polyprenyl-1,4-benzoquinol <=> S-Adenosyl-L-homocysteine + 5-Methoxy-2-methyl-3-(all-trans-polyprenyl)benzene-1,4-diol (R09737, EC 2.1.1.201). Catalysed by demethylmenaquinone methyltransferase / 2-methoxy-6-polyprenyl-1,4-benzoquinol methylase: UA75_02555.
3-Demethylubiquinol <=> Ubiquinol. S-Adenosyl-L-methionine + 3-Demethylubiquinol <=> S-Adenosyl-L-homocysteine + Ubiquinol (R12657, EC 2.1.1.64). Catalysed by 2-polyprenyl-6-hydroxyphenyl methylase / 3-demethylubiquinone-9 3-methyltransferase: UA75_12820.
3,4-Dihydroxy-L-phenylalanine <=> 4,5-seco-Dopa. 3,4-Dihydroxy-L-phenylalanine + Oxygen <=> 4,5-seco-Dopa (R08836, EC 1.13.11.-). Catalysed by 4,5-DOPA dioxygenase extradiol: UA75_14340.
D-Fructose 6-phosphate <=> D-Mannose 6-phosphate. D-Mannose 6-phosphate <=> D-Fructose 6-phosphate (R00772, EC 5.3.1.8). Catalysed by mannose-6-phosphate isomerase: UA75_27160.
D-Mannose 6-phosphate <=> D-Mannose 1-phosphate (R01818, EC 5.4.2.8). Catalysed by phosphomannomutase: UA75_27175, UA75_27810.
L-Galactose <=> L-Galactono-1,4-lactone. L-Galactose + NAD+ <=> L-Galactono-1,4-lactone + NADH + H+ (R07675, EC 1.1.1.122). Catalysed by D-threo-aldose 1-dehydrogenase: UA75_11960.
Anthraniloyl-CoA <=> 2-Methylquinolin-4-ol. Anthraniloyl-CoA + 2 Malonyl-CoA <=> 2-Methylquinolin-4-ol + 3 CO2 + 3 CoA (R12049, EC 2.3.1.-). Catalysed by acyl carrier protein: UA75_05720, UA75_17515, UA75_26010.
Indoleglycerol phosphate <=> Indole. Indoleglycerol phosphate <=> Indole + D-Glyceraldehyde 3-phosphate (R02340, EC 4.2.1.20). Catalysed by tryptophan synthase alpha chain: UA75_10025; tryptophan synthase beta chain: UA75_10020.
L-Methionine <=> S-Adenosyl-L-methionine. Orthophosphate + Diphosphate + S-Adenosyl-L-methionine <=> ATP + L-Methionine + H2O (R00177, EC 2.5.1.6). Catalysed by S-adenosylmethionine synthetase: UA75_12320.
O-Phospho-L-serine <=> N-[(2S)-2-Amino-2-carboxyethyl]-L-glutamate. O-Phospho-L-serine + L-Glutamate <=> N-[(2S)-2-Amino-2-carboxyethyl]-L-glutamate + Orthophosphate (R11705, EC 2.5.1.140). Catalysed by N-(2-amino-2-carboxyethyl)-L-glutamate synthase: UA75_17685.
L-Tryptophan <=> Tryptamine. L-Tryptophan <=> Tryptamine + CO2 (R00685, EC 4.1.1.105, 4.1.1.28). Catalysed by aromatic-L-amino-acid/L-tryptophan decarboxylase: UA75_21780.
dTDP-3-methyl-4-oxo-2,6-dideoxy-D-glucose <=> dTDP-3-methyl-4-oxo-2,6-dideoxy-L-allose (R08934, EC 5.1.3.-). Catalysed by 5-epimerase: UA75_05670, UA75_16855.
dTDP-3-oxo-2,6-dideoxy-D-glucose <=> dTDP-2,6-dideoxy-D-kanosamine (R08928). Catalysed by dTDP-3-amino-2,3,6-trideoxy-4-keto-D-glucose/dTDP-3-amino-3,4,6-trideoxy-alpha-D-glucose/dTDP-2,6-dideoxy-D-kanosamine transaminase: UA75_05680.
delta-Carotene <=> alpha-Carotene (R06962, EC 5.5.1.19). Catalysed by lycopene beta-cyclase: UA75_12655.
(S)-beta-Tyrosyl-[pcp] <=> 3-(4-Hydroxyphenyl)-3-oxopropanoyl-[pcp] (R11369). Catalysed by PLP-dependent transaminase: UA75_18000.
(R)-2-Aza-beta-tyrosyl-[pcp] <=> (R)-2-Aza-3-chloro-beta-tyrosyl-[pcp]. (R)-2-Aza-beta-tyrosyl-[pcp] + FADH2 + Cl- + Oxygen + H+ <=> (R)-2-Aza-3-chloro-beta-tyrosyl-[pcp] + FAD + 2 H2O (R11393, EC 1.14.19.-). Catalysed by FAD-dependent halogenase: UA75_18105; flavin reductase: UA75_19065.
Fe-coproporphyrin III <=> Heme. Fe-coproporphyrin III + 2 Hydrogen peroxide <=> Heme + 2 CO2 + 4 H2O (R11522, EC 1.3.98.5). Catalysed by hydrogen peroxide-dependent heme synthase: UA75_24215.
L-Arogenate <=> L-Phenylalanine. L-Arogenate <=> L-Phenylalanine + H2O + CO2 (R00691, EC 4.2.1.51). Catalysed by prephenate dehydratase: UA75_00585.
O-Acetyl-L-serine + Hydrogen sulfide <=> L-Cysteine. O-Acetyl-L-serine + Hydrogen sulfide <=> L-Cysteine + Acetate (R00897, EC 2.5.1.47). Catalysed by cysteine synthase: UA75_02460.
Cadaverine => N-Hydroxycadaverine. Cadaverine + FADH2 + Oxygen <=> N-Hydroxycadaverine + FAD + H2O (R13598, EC 1.14.13.-). Catalysed by putrescine/cadaverine/1,3-diaminopropane N-hydroxylase: UA75_12105.
trans,trans-Farnesyl diphosphate <=> di-trans,poly-cis-Undecaprenyl diphosphate. trans,trans-Farnesyl diphosphate + 8 Isopentenyl diphosphate <=> di-trans,poly-cis-Undecaprenyl diphosphate + 8 Diphosphate (R06447, EC 2.5.1.31). Catalysed by undecaprenyl diphosphate synthase: UA75_25005.
Acyl-carrier protein + Malonyl-CoA <=> Malonyl-[acyl-carrier protein]. Malonyl-CoA + Acyl-carrier protein <=> CoA + Malonyl-[acyl-carrier protein] (R01626, EC 2.3.1.39). Catalysed by [acyl-carrier-protein] S-malonyltransferase: UA75_05755, UA75_26000.
Ultra-long-chain mono-unsaturated trans-2-enoyl-[acyl-carrier protein] <=> Ultra-long-chain mono-unsaturated acyl-[acyl-carrier protein]. Ultra-long-chain mono-unsaturated acyl-[acyl-carrier protein] + NAD+ <=> Ultra-long-chain mono-unsaturated trans-2-enoyl-[acyl-carrier protein] + NADH + H+ (R13269, EC 1.3.1.118). Catalysed by meromycolic acid enoyl-[acyl-carrier protein] reductase: UA75_11620.
Ultra-long-chain di-unsaturated trans-2-enoyl-[acyl-carrier protein] <=> Ultra-long-chain di-unsaturated acyl-[acyl-carrier protein]. Ultra-long-chain di-unsaturated acyl-[acyl-carrier protein] + NAD+ <=> Ultra-long-chain di-unsaturated trans-2-enoyl-[acyl-carrier protein] + NADH + H+ (R13273, EC 1.3.1.118). Catalysed by meromycolic acid enoyl-[acyl-carrier protein] reductase: UA75_11620.
Propanoyl-CoA + Malonyl-CoA <=> 3,5,7,9,11,13,15,17,19-Nonaoxo-henicosanoyl-[acp]. Propanoyl-CoA + 9 Malonyl-CoA + Acyl-carrier protein <=> 3,5,7,9,11,13,15,17,19-Nonaoxo-henicosanoyl-[acp] + 9 CO2 + 9 CoA (R06644, EC 2.3.1.-). Catalysed by minimal PKS ketosynthase (KS/KS alpha): UA75_11090; minimal PKS chain-length factor (CLF/KS beta): UA75_11095; minimal PKS acyl carrier protein: UA75_11100.
Acetyl-CoA <=> Malonyl-CoA. ATP + Acetyl-CoA + HCO3- <=> ADP + Orthophosphate + Malonyl-CoA (R00742, EC 6.4.1.2). Catalysed by acetyl-CoA carboxylase, biotin carboxylase subunit: UA75_11140; acetyl-CoA carboxylase biotin carboxyl carrier protein: UA75_11135; acetyl-CoA/propionyl-CoA/long-chain acyl-CoA carboxylase, biotin carboxylase, biotin carboxyl carrier protein: UA75_27530.
Acetaldehyde <=> Acetate. Acetaldehyde + NAD+ + H2O <=> Acetate + NADH + H+ (R00710, EC 1.2.1.3). Catalysed by aldehyde dehydrogenase (NAD+): UA75_07935, UA75_13660, UA75_14970, UA75_27945.
Acetate <=> Acetyl-CoA. ATP + Acetate + CoA <=> AMP + Diphosphate + Acetyl-CoA (R00235, EC 6.2.1.1). Catalysed by acetyl-CoA synthetase: UA75_01320.
Propanoyl-CoA + Acetyl-CoA <=> 2-Methylacetoacetyl-CoA. Propanoyl-CoA + Acetyl-CoA <=> CoA + 2-Methylacetoacetyl-CoA (R00927, EC 2.3.1.16). Catalysed by acetyl-CoA acyltransferase: UA75_11785, UA75_24250.
cis-beta-D-Glucosyl-2-hydroxycinnamate <=> cis-2-Hydroxycinnamate. cis-beta-D-Glucosyl-2-hydroxycinnamate + H2O <=> cis-2-Hydroxycinnamate + D-Glucose (R04998, EC 3.2.1.21). Catalysed by beta-glucosidase: UA75_07315; beta-glucosidase: UA75_06755, UA75_11895, UA75_21550, UA75_24100.
Malonyl-CoA <=> 3-Hydroxyhexadeca-4,6,8,10,12,14-hexaenoyl-[acp]. 8 Malonyl-CoA + 7 NADPH + 7 H+ + Acyl-carrier protein <=> 3-Hydroxyhexadeca-4,6,8,10,12,14-hexaenoyl-[acp] + 8 CoA + 8 CO2 + 6 H2O + 7 NADP+ (R11435). Catalysed by enediyne polyketide synthase: UA75_19075.
3-Hydroxyhexadeca-4,6,8,10,12,14-hexaenoyl-[acp] <=> 1,3,5,7,9,11,13-Pentadecaheptaene. 3-Hydroxyhexadeca-4,6,8,10,12,14-hexaenoyl-[acp] <=> 1,3,5,7,9,11,13-Pentadecaheptaene + CO2 + Acyl-carrier protein (R11436). Catalysed by enediyne core biosynthesis thioesterase: UA75_19070.
Malonyl-CoA <=> Dodecanoyl-[acyl-carrier protein]. Malonyl-CoA + Acetyl-CoA <=> Dodecanoyl-[acyl-carrier protein] (R11671). Catalysed by 3-oxoacyl-[acyl-carrier protein] reductase: UA75_05500, UA75_05715, UA75_10970, UA75_11115, UA75_12670, UA75_13640, UA75_19850, UA75_22775, UA75_30290; [acyl-carrier-protein] S-malonyltransferase: UA75_05755, UA75_26000.
L-Aspartate <=> Oxaloacetate. L-Aspartate + 2-Oxoglutarate <=> Oxaloacetate + L-Glutamate (R00355, EC 2.6.1.1). Catalysed by aspartate aminotransferase: UA75_02910.
Phosphoenolpyruvate + Glycerone <=> Pyruvate + Glycerone phosphate (R01012, EC 2.7.1.121). Catalysed by phosphoenolpyruvate---glycerone phosphotransferase subunit DhaK: UA75_07150.
Pyruvate <=> Phosphoenolpyruvate. ATP + Pyruvate <=> ADP + Phosphoenolpyruvate (R00200, EC 2.7.1.40). Catalysed by pyruvate kinase: UA75_21795.
Pyruvate <=> Acetyl-CoA. Pyruvate + CoA + NAD+ <=> Acetyl-CoA + CO2 + NADH + H+ (R00209, EC 1.2.1.104). Catalysed by pyruvate dehydrogenase E1 component subunit alpha: UA75_12015; pyruvate dehydrogenase E1 component subunit beta: UA75_12010; pyruvate dehydrogenase E1 component: UA75_25930; dihydrolipoyl dehydrogenase: UA75_06125, UA75_25645; pyruvate dehydrogenase E2 component (dihydrolipoyllysine-residue acetyltransferase): UA75_12005, UA75_25650.
Pyruvate <=> Acetyl-CoA. 2 Reduced ferredoxin + Acetyl-CoA + CO2 + 2 H+ <=> 2 Oxidized ferredoxin + Pyruvate + CoA (R01196, EC 1.2.7.11). Catalysed by 2-oxoglutarate/2-oxoacid ferredoxin oxidoreductase subunit alpha: UA75_02655; 2-oxoglutarate/2-oxoacid ferredoxin oxidoreductase subunit beta: UA75_02650.
Oxaloacetate <=> Phosphoenolpyruvate. GTP + Oxaloacetate <=> GDP + Phosphoenolpyruvate + CO2 (R00431, EC 4.1.1.32). Catalysed by phosphoenolpyruvate carboxykinase (GTP): UA75_30380.
Oxaloacetate <=> Phosphoenolpyruvate. ITP + Oxaloacetate <=> IDP + Phosphoenolpyruvate + CO2 (R00726, EC 4.1.1.32). Catalysed by phosphoenolpyruvate carboxykinase (GTP): UA75_30380.
3,4-Dihydroxy-L-phenylalanine <=> Dopamine. 3,4-Dihydroxy-L-phenylalanine <=> Dopamine + CO2 (R02080, EC 4.1.1.28). Catalysed by aromatic-L-amino-acid/L-tryptophan decarboxylase: UA75_21780.
Dopamine <=> 3,4-Dihydroxyphenylacetaldehyde. Dopamine + H2O + Oxygen <=> 3,4-Dihydroxyphenylacetaldehyde + Ammonia + Hydrogen peroxide (R04300, EC 1.4.3.4). Catalysed by monoamine oxidase: UA75_08495.
3-(4-Hydroxyphenyl)pyruvate <=> (S)-4-Hydroxymandelate. 3-(4-Hydroxyphenyl)pyruvate + Oxygen <=> (S)-4-Hydroxymandelate + CO2 (R06632, EC 1.13.11.46). Catalysed by 4-hydroxymandelate synthase: UA75_15380.
(S)-4-Hydroxymandelate <=> 4-Hydroxyphenylglyoxylate. (S)-4-Hydroxymandelate + Oxygen <=> 4-Hydroxyphenylglyoxylate + Hydrogen peroxide (R06633, EC 1.1.3.46). Catalysed by 4-hydroxymandelate oxidase: UA75_15340.
4-Hydroxyphenylglyoxylate <=> L-4-Hydroxyphenylglycine. 4-Hydroxyphenylglyoxylate + L-Tyrosine <=> L-4-Hydroxyphenylglycine + 3-(4-Hydroxyphenyl)pyruvate (R06626, EC 2.6.1.103). Catalysed by (S)-3,5-dihydroxyphenylglycine transaminase: UA75_15375.
L-Tyrosine <=> 3-(4-Hydroxyphenyl)pyruvate. L-Tyrosine + 2-Oxoglutarate <=> 3-(4-Hydroxyphenyl)pyruvate + L-Glutamate (R00734, EC 2.6.1.1, 2.6.1.9). Catalysed by aspartate aminotransferase: UA75_02910; histidinol-phosphate aminotransferase: UA75_00800, UA75_09860, UA75_25855.
L-Tyrosine <=> Tyramine. L-Tyrosine <=> Tyramine + CO2 (R00736, EC 4.1.1.28). Catalysed by aromatic-L-amino-acid/L-tryptophan decarboxylase: UA75_21780.
all-trans-Neurosporene <=> beta-Zeacarotene (R04801, EC 5.5.1.19). Catalysed by lycopene beta-cyclase: UA75_12655.
2-cis,6-trans-Farnesyl diphosphate <=> trans,octacis-Decaprenyl diphosphate. 2-cis,6-trans-Farnesyl diphosphate + 7 Isopentenyl diphosphate <=> trans,octacis-Decaprenyl diphosphate + 7 Diphosphate (R09244, EC 2.5.1.86). Catalysed by trans,polycis-decaprenyl diphosphate synthase: UA75_19165.
Dimethylallyl diphosphate <=> tRNA containing 6-isopentenyladenosine. Dimethylallyl diphosphate + tRNA adenine <=> Diphosphate + tRNA containing 6-isopentenyladenosine (R01122, EC 2.5.1.75). Catalysed by tRNA dimethylallyltransferase: UA75_08585.
Dimethylallyl diphosphate <=> 1-Hydroxy-2-methyl-2-butenyl 4-diphosphate. Dimethylallyl diphosphate + 2 Oxidized ferredoxin + H2O <=> 1-Hydroxy-2-methyl-2-butenyl 4-diphosphate + 2 Reduced ferredoxin + 2 H+ (R08210, EC 1.17.7.4). Catalysed by 4-hydroxy-3-methylbut-2-en-1-yl diphosphate reductase: UA75_04280.
Menaquinone <=> Menaquinol. Menaquinone + H+ + NADH <=> Menaquinol + NAD+ (R02964, EC 1.6.5.2). Catalysed by NAD(P)H dehydrogenase (quinone): UA75_16095; NAD(P)H dehydrogenase (quinone): UA75_04555, UA75_15120; NAD(P)H dehydrogenase (quinone): UA75_15585, UA75_21950, UA75_22375, UA75_26595.
6-Amino-6-deoxyfutalosine <=> Futalosine. 6-Amino-6-deoxyfutalosine + H2O <=> Futalosine + Ammonia (R10695, EC 3.5.4.40). Catalysed by aminodeoxyfutalosine deaminase: UA75_12890.
2,3-Dihydroxybenzoate <=> Enterochelin. 6 ATP + 3 2,3-Dihydroxybenzoate + 3 L-Serine <=> Enterochelin + 6 AMP + 6 Diphosphate (R07644, EC 6.3.2.14). Catalysed by enterobactin synthetase component D / holo-[acyl-carrier protein] synthase: UA75_15030.
Phylloquinol <=> Phylloquinone. Phylloquinone + NADH + H+ <=> Phylloquinol + NAD+ (R03816, EC 1.6.5.2). Catalysed by NAD(P)H dehydrogenase (quinone): UA75_16095; NAD(P)H dehydrogenase (quinone): UA75_04555, UA75_15120; NAD(P)H dehydrogenase (quinone): UA75_15585, UA75_21950, UA75_22375, UA75_26595.
2-Oxoglutarate <=> Succinyl-CoA. 2 Reduced ferredoxin + Succinyl-CoA + CO2 + 2 H+ <=> 2 Oxidized ferredoxin + 2-Oxoglutarate + CoA (R01197, EC 1.2.7.11, 1.2.7.3). Catalysed by 2-oxoglutarate/2-oxoacid ferredoxin oxidoreductase subunit alpha: UA75_02655; 2-oxoglutarate/2-oxoacid ferredoxin oxidoreductase subunit beta: UA75_02650.
2-Oxoglutarate <=> Succinyl-CoA. 2-Oxoglutarate + CoA + NAD+ <=> Succinyl-CoA + CO2 + NADH + H+ (R08549, EC 1.2.1.105). Catalysed by dihydrolipoyl dehydrogenase: UA75_06125, UA75_25645; multifunctional 2-oxoglutarate metabolism enzyme: UA75_26860.
L-Glutamate <=> 2-Oxoglutarate. 2 L-Glutamate + NADP+ <=> L-Glutamine + 2-Oxoglutarate + NADPH + H+ (R00114, EC 1.4.1.13). Catalysed by glutamate synthase (NADPH) large chain: UA75_21820; glutamate synthase (NADPH) small chain: UA75_21815.
L-Glutamate <=> L-Glutamyl 5-phosphate. ATP + L-Glutamate <=> ADP + L-Glutamyl 5-phosphate (R00239, EC 2.7.2.11). Catalysed by glutamate 5-kinase: UA75_08200.
L-Glutamate <=> N-Acetyl-L-glutamate. Acetyl-CoA + L-Glutamate <=> CoA + N-Acetyl-L-glutamate (R00259, EC 2.3.1.1). Catalysed by amino-acid N-acetyltransferase: UA75_09490; glutamate N-acetyltransferase / amino-acid N-acetyltransferase: UA75_22105.
N-Acetyl-L-glutamate <=> N-Acetyl-L-glutamate 5-phosphate. ATP + N-Acetyl-L-glutamate <=> ADP + N-Acetyl-L-glutamate 5-phosphate (R02649, EC 2.7.2.8). Catalysed by acetylglutamate kinase: UA75_22100.
L-Glutamate + L-Aspartate 4-semialdehyde <=> 2-Oxoglutarate + L-2,4-Diaminobutanoate (R06977, EC 2.6.1.76). Catalysed by diaminobutyrate-2-oxoglutarate transaminase: UA75_01840.
Links L-2,4-Diaminobutanoate and 1,3-Diaminopropane. L-2,4-Diaminobutanoate <=> 1,3-Diaminopropane + CO2 (R07650, EC 4.1.1.86). Catalysed by L-2,4-diaminobutyrate decarboxylase: UA75_12115.
Uroporphyrinogen I <=> Coproporphyrinogen I. Uroporphyrinogen I <=> Coproporphyrinogen I + 4 CO2 (R04972, EC 4.1.1.37). Catalysed by uroporphyrinogen decarboxylase: UA75_24225.
Coproporphyrinogen III <=> Coproporphyrin III. Coproporphyrinogen III + 3 Oxygen <=> Coproporphyrin III + 3 Hydrogen peroxide (R04178, EC 1.3.3.15). Catalysed by protoporphyrinogen/coproporphyrinogen III oxidase: UA75_24220.
Protoporphyrin <=> Magnesium protoporphyrin. ATP + Protoporphyrin + Magnesium cation + H2O <=> ADP + Orthophosphate + Magnesium protoporphyrin + 2 H+ (R03877, EC 6.6.1.1). Catalysed by magnesium chelatase subunit I: UA75_14120.
Heme <=> Heme O. Heme + H2O + trans,trans-Farnesyl diphosphate <=> Heme O + Diphosphate (R07411, EC 2.5.1.141). Catalysed by heme o synthase: UA75_12505.
Heme O <=> Heme A. Heme O + H2O + 2 Acceptor <=> Heme A + 2 Reduced acceptor (R07412, EC 1.17.99.9). Catalysed by heme a synthase: UA75_12575.
Heme <=> Biliverdin. Heme + 6 Reduced ferredoxin + 3 Oxygen + 6 H+ <=> Biliverdin + Fe2+ + CO + 6 Oxidized ferredoxin + 3 H2O (R11579, EC 1.14.15.20). Catalysed by heme oxygenase (biliverdin-producing, ferredoxin): UA75_30280.
3-Phospho-D-glycerate <=> 3-Phospho-D-glyceroyl phosphate. ATP + 3-Phospho-D-glycerate <=> ADP + 3-Phospho-D-glyceroyl phosphate (R01512, EC 2.7.2.3). Catalysed by phosphoglycerate kinase: UA75_12435.
3-Phospho-D-glycerate <=> 3-Phosphonooxypyruvate. 3-Phospho-D-glycerate + NAD+ <=> 3-Phosphonooxypyruvate + NADH + H+ (R01513, EC 1.1.1.95). Catalysed by D-3-phosphoglycerate dehydrogenase / 2-oxoglutarate reductase: UA75_05635, UA75_26505.
L-Serine <=> Pyruvate. L-Serine <=> Pyruvate + Ammonia (R00220, EC 4.3.1.19). Catalysed by threonine dehydratase: UA75_04085, UA75_16650, UA75_26690.
L-Serine <=> O-Phospho-L-serine. O-Phospho-L-serine + H2O <=> L-Serine + Orthophosphate (R00582, EC 3.1.3.3). Catalysed by phosphoserine phosphatase: UA75_06155.
O-Phospho-L-serine <=> 3-Phosphonooxypyruvate. O-Phospho-L-serine + 2-Oxoglutarate <=> 3-Phosphonooxypyruvate + L-Glutamate (R04173, EC 2.6.1.52). Catalysed by phosphoserine aminotransferase: UA75_28795.
L-Serine <=> L-Cysteine. L-Serine + Hydrogen sulfide <=> L-Cysteine + H2O (R00891, EC 4.2.1.22). Catalysed by cystathionine beta-synthase: UA75_03950.
L-Serine <=> L-Cystathionine. L-Serine + L-Homocysteine <=> L-Cystathionine + H2O (R01290, EC 4.2.1.22). Catalysed by cystathionine beta-synthase: UA75_03950.
L-Cystathionine <=> L-Cysteine. L-Cystathionine + H2O <=> L-Cysteine + Ammonia + 2-Oxobutanoate (R01001, EC 4.4.1.1). Catalysed by cystathionine gamma-lyase: UA75_26390.
L-Homocysteine <=> L-Methionine. 5-Methyltetrahydrofolate + L-Homocysteine <=> Tetrahydrofolate + L-Methionine (R00946, EC 2.1.1.13). Catalysed by 5-methyltetrahydrofolate--homocysteine methyltransferase: UA75_14205.
2-(2'-Methylthio)ethylmalic acid <=> 3-(2'-Methylthio)ethylmalic acid (R08620, EC 4.2.1.170). Catalysed by 3-isopropylmalate/(R)-2-methylmalate dehydratase large subunit: UA75_26430.
2-Oxo-5-methylthiopentanoic acid <=> Homomethionine. 2-Oxo-5-methylthiopentanoic acid + L-Amino acid <=> Homomethionine + 2-Oxo acid (R08622, EC 2.6.1.-). Catalysed by branched-chain amino acid aminotransferase: UA75_16645, UA75_25620.

Name of this pathway: Biosynthesis of secondary metabolites - Actinoalloteichus sp. GBA129-24
KEGG pathway acti01110
